Transport, periplasmatic in Escherichia coli 2534 86 (part 5 of 6)
Subsystem of AGORA2 Escherichia coli 2534 86, a genome-scale metabolic model of Escherichia coli 2534 86, version 2.01. It holds 1142 reactions.

764. 3-(n-Morpholino)Propanesulfonic Acid diffusion extracellular to periplasm (MOPStex)
   3-(n-Morpholino)Propanesulfonic Acid [extracellular space] ⇌ 3-(n-Morpholino)Propanesulfonic Acid [periplasm]

765. MOPS transport via ABC system, periplasmatic (MOPSabcpp)
   ATP [cytosol] + H2O [cytosol] + 3-(n-Morpholino)Propanesulfonic Acid [periplasm] → ADP [cytosol] + H+ [cytosol] + 3-(n-Morpholino)Propanesulfonic Acid [cytosol] + phosphate [cytosol]

766. Menaquinone 7 secretion, periplasmatic (MQN7tepp)
   Menaquinone 7 [cytosol] → Menaquinone 7 [periplasm]

767. Menaquinone 7 diffusion extracellular to periplasm (MQN7tex)
   Menaquinone 7 [extracellular space] ⇌ Menaquinone 7 [periplasm]

768. Morphine 3-Glucuronide diffusion extracellular to periplasm (MRPHN_3GLCtex)
   Morphine 3-Glucuronide [extracellular space] ⇌ Morphine 3-Glucuronide [periplasm]

769. Glucuronate transport in via proton symport Morphine 3-Glucuronide, periplasmatic (MRPHN_3GLCt2pp)
   H+ [periplasm] + Morphine 3-Glucuronide [periplasm] → H+ [cytosol] + Morphine 3-Glucuronide [cytosol]

770. Morphine 6-Glucuronide diffusion extracellular to periplasm (MRPHN_6GLCtex)
   Morphine 6-Glucuronide [extracellular space] ⇌ Morphine 6-Glucuronide [periplasm]

771. Glucuronate transport in via proton symport Morphine 6-Glucuronide, periplasmatic (MRPHN_6GLCt2pp)
   H+ [periplasm] + Morphine 6-Glucuronide [periplasm] → H+ [cytosol] + Morphine 6-Glucuronide [cytosol]

772. beta-glucuronidase reaction product export Morphine, periplasmatic (MRPHNtepp)
   Morphine [cytosol] → Morphine [periplasm]

773. Morphine diffusion extracellular to periplasm (MRPHNtex)
   Morphine [extracellular space] ⇌ Morphine [periplasm]

774. methanesulfonate diffusion extracellular to periplasm (MSO3tex)
   methanesulfonate [extracellular space] ⇌ methanesulfonate [periplasm]

775. methanesulfonate transport via ABC system (periplasm), periplasmatic (MSO3abcpp)
   ATP [cytosol] + H2O [cytosol] + methanesulfonate [periplasm] → ADP [cytosol] + H+ [cytosol] + methanesulfonate [cytosol] + phosphate [cytosol]

776. Transport of Thf, Extracellular , periplasmatic (MTHFTepp)
   5-Methyltetrahydrofolate [cytosol] → 5-Methyltetrahydrofolate [periplasm]

777. Metronidazole Beta-D-Glucuronide diffusion extracellular to periplasm (MTZ_GLCtex)
   Metronidazole Beta-D-Glucuronide [extracellular space] ⇌ Metronidazole Beta-D-Glucuronide [periplasm]

778. Glucuronate transport in via proton symport Metronidazole Beta-D-Glucuronide, periplasmatic (MTZ_GLCt2pp)
   H+ [periplasm] + Metronidazole Beta-D-Glucuronide [periplasm] → H+ [cytosol] + Metronidazole Beta-D-Glucuronide [cytosol]

779. beta-glucuronidase reaction product export Metronidazole, periplasmatic (MTZtepp)
   Metronidazole [cytosol] → Metronidazole [periplasm]

780. Metronidazole diffusion extracellular to periplasm (MTZtex)
   Metronidazole [extracellular space] ⇌ Metronidazole [periplasm]

781. Sodium diffusion extracellular to periplasm (NA1tex)
   Sodium [extracellular space] ⇌ Sodium [periplasm]

782. Nicotinic acid transport by proton symport reversible, periplasmatic (NACt2rpp)
   H+ [cytosol] + Nicotinate [cytosol] ⇌ H+ [periplasm] + Nicotinate [periplasm]

783. Nicotinate diffusion extracellular to periplasm (NACtex)
   Nicotinate [extracellular space] ⇌ Nicotinate [periplasm]

784. Sodium Proton Antiporter (H:Na Is 1:1), periplasmatic (NAt3_1pp)
   H+ [periplasm] + Sodium [cytosol] ⇌ H+ [cytosol] + Sodium [periplasm]

785. Nicotinamide transport by proton symport reversible, periplasmatic (NCAMt2rpp)
   H+ [cytosol] + Nicotinamide [cytosol] ⇌ H+ [periplasm] + Nicotinamide [periplasm]

786. Nicotinamide diffusion extracellular to periplasm (NCAMtex)
   Nicotinamide [extracellular space] ⇌ Nicotinamide [periplasm]

787. Nitrosochloramphenicol diffusion extracellular to periplasm (NCHLPHNCLtex)
   Nitrosochloramphenicol [extracellular space] ⇌ Nitrosochloramphenicol [periplasm]

788. Transport of Ammonium ion, periplasmatic (NH4tbpp)
   Ammonium [periplasm] ⇌ Ammonium [cytosol]

789. Ammonium diffusion extracellular to periplasm (NH4tex)
   Ammonium [extracellular space] ⇌ Ammonium [periplasm]

790. NMN diffusion extracellular to periplasm (NMNtex)
   NMN [extracellular space] ⇌ NMN [periplasm]

791. NMN permease, periplasmatic (NMNPpp)
   NMN [periplasm] → NMN [cytosol]

792. Nitrite diffusion extracellular to periplasm (NO2tex)
   Nitrite [extracellular space] ⇌ Nitrite [periplasm]

793. nitrite transport in via proton symport, irreversible, periplasmatic (NO2t2pp)
   H+ [periplasm] + Nitrite [periplasm] → H+ [cytosol] + Nitrite [cytosol]

794. nitrate transport in via nitrite antiport, periplasmatic (NO3t7pp)
   Nitrite [cytosol] + Nitrate [periplasm] → Nitrite [periplasm] + Nitrate [cytosol]

795. Nitrate diffusion extracellular to periplasm (NO3tex)
   Nitrate [extracellular space] ⇌ Nitrate [periplasm]

796. nitrate transport via ABC system, periplasmatic (NO3abcpp), EC 3.6.3.26
   ATP [cytosol] + H2O [cytosol] + Nitrate [periplasm] → ADP [cytosol] + H+ [cytosol] + Nitrate [cytosol] + phosphate [cytosol]

797. nitrate transport in via proton symport, periplasmatic (NO3t2pp)
   H+ [periplasm] + Nitrate [periplasm] → H+ [cytosol] + Nitrate [cytosol]

798. Nisoldipine (M5) Glucuronide diffusion extracellular to periplasm (NSLDP_M5_GLCtex)
   Nisoldipine (M5) Glucuronide [extracellular space] ⇌ Nisoldipine (M5) Glucuronide [periplasm]

799. Glucuronate transport in via proton symport Nisoldipine (M5) Glucuronide, periplasmatic (NSLDP_M5_GLCt2pp)
   H+ [periplasm] + Nisoldipine (M5) Glucuronide [periplasm] → H+ [cytosol] + Nisoldipine (M5) Glucuronide [cytosol]

800. beta-glucuronidase reaction product export Nisoldipine (M5), periplasmatic (NSLDP_M5tepp)
   Nisoldipine (M5) [cytosol] → Nisoldipine (M5) [periplasm]

801. Nisoldipine (M5) diffusion extracellular to periplasm (NSLDP_M5tex)
   Nisoldipine (M5) [extracellular space] ⇌ Nisoldipine (M5) [periplasm]

802. Norverapamil Glucuronide diffusion extracellular to periplasm (NVERP_GLCtex)
   Norverapamil Glucuronide [extracellular space] ⇌ Norverapamil Glucuronide [periplasm]

803. Glucuronate transport in via proton symport Norverapamil Glucuronide, periplasmatic (NVERP_GLCt2pp)
   H+ [periplasm] + Norverapamil Glucuronide [periplasm] → H+ [cytosol] + Norverapamil Glucuronide [cytosol]

804. Norverapamil diffusion extracellular to periplasm (NVERPtex)
   Norverapamil [extracellular space] ⇌ Norverapamil [periplasm]

805. Nitrazepam, Benzalin, Neozepam diffusion extracellular to periplasm (NZPtex)
   Nitrazepam, Benzalin, Neozepam [extracellular space] ⇌ Nitrazepam, Benzalin, Neozepam [periplasm]

806. N-Hydroxylated Phenacetin Glucuronide diffusion extracellular to periplasm (N_OH_PHTN_GLCtex)
   N-Hydroxylated Phenacetin Glucuronide [extracellular space] ⇌ N-Hydroxylated Phenacetin Glucuronide [periplasm]

807. Glucuronate transport in via proton symport N-Hydroxylated Phenacetin Glucuronide, periplasmatic (N_OH_PHTN_GLCt2pp)
   N-Hydroxylated Phenacetin Glucuronide [periplasm] + H+ [periplasm] → N-Hydroxylated Phenacetin Glucuronide [cytosol] + H+ [cytosol]

808. beta-glucuronidase reaction product export N-Hydroxylated Phenacetin, periplasmatic (N_OH_PHTNtepp)
   N-Hydroxylated Phenacetin [cytosol] → N-Hydroxylated Phenacetin [periplasm]

809. N-Hydroxylated Phenacetin diffusion extracellular to periplasm (N_OH_PHTNtex)
   N-Hydroxylated Phenacetin [extracellular space] ⇌ N-Hydroxylated Phenacetin [periplasm]

810. O2 transport in via diffusion, periplasmatic (O2t5ipp)
   O2 [periplasm] → O2 [cytosol]

811. O2 diffusion extracellular to periplasm (O2tex)
   O2 [extracellular space] ⇌ O2 [periplasm]

812. octadecanoate (n-C18:0) diffusion extracellular to periplasm (OCDCAtex)
   octadecanoate (n-C18:0) [extracellular space] ⇌ octadecanoate (n-C18:0) [periplasm]

813. Octadecanoate transport via proton symport, periplasmatic (OCDCAt2pp)
   H+ [periplasm] + octadecanoate (n-C18:0) [periplasm] → H+ [cytosol] + octadecanoate (n-C18:0) [cytosol]

814. O-Desmethylepigalantamine Glucuronide diffusion extracellular to periplasm (ODSM_EGLTMN_GLCtex)
   O-Desmethylepigalantamine Glucuronide [extracellular space] ⇌ O-Desmethylepigalantamine Glucuronide [periplasm]

815. Glucuronate transport in via proton symport O-Desmethylepigalantamine Glucuronide, periplasmatic (ODSM_EGLTMN_GLCt2pp)
   H+ [periplasm] + O-Desmethylepigalantamine Glucuronide [periplasm] → H+ [cytosol] + O-Desmethylepigalantamine Glucuronide [cytosol]

816. beta-glucuronidase reaction product export O-Desmethylepigalantamine, periplasmatic (ODSM_EGLTMNtepp)
   O-Desmethylepigalantamine [cytosol] → O-Desmethylepigalantamine [periplasm]

817. O-Desmethylepigalantamine diffusion extracellular to periplasm (ODSM_EGLTMNtex)
   O-Desmethylepigalantamine [extracellular space] ⇌ O-Desmethylepigalantamine [periplasm]

818. O-Desmethylgalantamine Glucuronide diffusion extracellular to periplasm (ODSM_GLTMN_GLCtex)
   O-Desmethylgalantamine Glucuronide [extracellular space] ⇌ O-Desmethylgalantamine Glucuronide [periplasm]

819. Glucuronate transport in via proton symport O-Desmethylgalantamine Glucuronide, periplasmatic (ODSM_GLTMN_GLCt2pp)
   H+ [periplasm] + O-Desmethylgalantamine Glucuronide [periplasm] → H+ [cytosol] + O-Desmethylgalantamine Glucuronide [cytosol]

820. beta-glucuronidase reaction product export O-Desmethylgalantamine, periplasmatic (ODSM_GLTMNtepp)
   O-Desmethylgalantamine [cytosol] → O-Desmethylgalantamine [periplasm]

821. O-Desmethylgalantamine diffusion extracellular to periplasm (ODSM_GLTMNtex)
   O-Desmethylgalantamine [extracellular space] ⇌ O-Desmethylgalantamine [periplasm]

822. Etravarine Monohydroxylated Glucuronide (M7) diffusion extracellular to periplasm (OH_ETR_GLCtex)
   Etravarine Monohydroxylated Glucuronide (M7) [extracellular space] ⇌ Etravarine Monohydroxylated Glucuronide (M7) [periplasm]

823. Glucuronate transport in via proton symport Etravarine Monohydroxylated Glucuronide (M7), periplasmatic (OH_ETR_GLCt2pp)
   H+ [periplasm] + Etravarine Monohydroxylated Glucuronide (M7) [periplasm] → H+ [cytosol] + Etravarine Monohydroxylated Glucuronide (M7) [cytosol]

824. beta-glucuronidase reaction product export Etravarine Monohydroxylated (M1  M2  M3), periplasmatic (OH_ETRtepp)
   Etravarine Monohydroxylated (M1, M2, M3) [cytosol] → Etravarine Monohydroxylated (M1, M2, M3) [periplasm]

825. Etravarine Monohydroxylated (M1, M2, M3) diffusion extracellular to periplasm (OH_ETRtex)
   Etravarine Monohydroxylated (M1, M2, M3) [extracellular space] ⇌ Etravarine Monohydroxylated (M1, M2, M3) [periplasm]

826. Phenobarbital O-Glucuronide diffusion extracellular to periplasm (OH_PBL_GLCtex)
   Phenobarbital O-Glucuronide [extracellular space] ⇌ Phenobarbital O-Glucuronide [periplasm]

827. Glucuronate transport in via proton symport Phenobarbital O-Glucuronide, periplasmatic (OH_PBL_GLCt2pp)
   H+ [periplasm] + Phenobarbital O-Glucuronide [periplasm] → H+ [cytosol] + Phenobarbital O-Glucuronide [cytosol]

828. beta-glucuronidase reaction product export P-Hydroxyphenobarbital, periplasmatic (OH_PBLtepp)
   P-Hydroxyphenobarbital [cytosol] → P-Hydroxyphenobarbital [periplasm]

829. P-Hydroxyphenobarbital diffusion extracellular to periplasm (OH_PBLtex)
   P-Hydroxyphenobarbital [extracellular space] ⇌ P-Hydroxyphenobarbital [periplasm]

830. Oxalate secretion by diffusion, periplasmatic (OXAtepp)
   oxalate(2-) [cytosol] → oxalate(2-) [periplasm]

831. oxalate(2-) diffusion extracellular to periplasm (OXAtex)
   oxalate(2-) [extracellular space] ⇌ oxalate(2-) [periplasm]

832. phenylacetate diffusion extracellular to periplasm (PACtex)
   phenylacetate [extracellular space] ⇌ phenylacetate [periplasm]

833. phenylacetate transport in via proton symporter, periplasmatic (PACt2rpp)
   H+ [periplasm] + phenylacetate [periplasm] ⇌ H+ [cytosol] + phenylacetate [cytosol]

834. Lead diffusion extracellular to periplasm (PBtex)
   Lead [extracellular space] ⇌ Lead [periplasm]

835. Lead (Pb+2) ABC transporter, periplasmatic (PBtpp)
   ATP [cytosol] + H2O [cytosol] + Lead [cytosol] → ADP [cytosol] + H+ [cytosol] + Lead [periplasm] + phosphate [cytosol]

836. p-Cresol diffusion extracellular to periplasm (PCRESOLtex)
   p-Cresol [extracellular space] ⇌ p-Cresol [periplasm]

837. p-cresol transport via proton symport, periplasmatic (PCRESOLt2rpp)
   H+ [periplasm] + p-Cresol [periplasm] ⇌ H+ [cytosol] + p-Cresol [cytosol]

838. Protoheme diffusion extracellular to periplasm (PHEMEtex)
   Protoheme [extracellular space] ⇌ Protoheme [periplasm]

839. Heme transport via ABC system, periplasmatic (HEMEtipp)
   ATP [cytosol] + H2O [cytosol] + Protoheme [periplasm] → ADP [cytosol] + H+ [cytosol] + Protoheme [cytosol] + phosphate [cytosol]

840. L-phenylalanine diffusion extracellular to periplasm (PHE_Ltex)
   L-phenylalanine [extracellular space] ⇌ L-phenylalanine [periplasm]

841. L-phenylalanine transport via proton symport, periplasmatic (PHEt2pp)
   H+ [periplasm] + L-phenylalanine [periplasm] → H+ [cytosol] + L-phenylalanine [cytosol]

842. Transport of L-Phenylalanine  via Diffusion, periplasmatic (PHEtecpp)
   L-phenylalanine [periplasm] ⇌ L-phenylalanine [cytosol]

843. 3-(3-Hydroxyphenyl)Propionate Glucuronide diffusion extracellular to periplasm (PHPPA_GLCtex)
   3-(3-Hydroxyphenyl)Propionate Glucuronide [extracellular space] ⇌ 3-(3-Hydroxyphenyl)Propionate Glucuronide [periplasm]

844. Glucuronate transport in via proton symport 3-(3-Hydroxyphenyl)Propionate Glucuronide, periplasmatic (PHPPA_GLCt2pp)
   H+ [periplasm] + 3-(3-Hydroxyphenyl)Propionate Glucuronide [periplasm] → H+ [cytosol] + 3-(3-Hydroxyphenyl)Propionate Glucuronide [cytosol]

845. beta-glucuronidase reaction product export 3-(3-hydroxyphenyl)propionate, periplasmatic (PHPPAtepp)
   p-hydroxyphenylpropionic acid [cytosol] → p-hydroxyphenylpropionic acid [periplasm]

846. p-hydroxyphenylpropionic acid diffusion extracellular to periplasm (PHPPAtex)
   p-hydroxyphenylpropionic acid [extracellular space] ⇌ p-hydroxyphenylpropionic acid [periplasm]

847. Phenacetin Glucuronide diffusion extracellular to periplasm (PHTN_GLCtex)
   Phenacetin Glucuronide [extracellular space] ⇌ Phenacetin Glucuronide [periplasm]

848. Glucuronate transport in via proton symport Phenacetin Glucuronide, periplasmatic (PHTN_GLCt2pp)
   H+ [periplasm] + Phenacetin Glucuronide [periplasm] → H+ [cytosol] + Phenacetin Glucuronide [cytosol]

849. Pimelate diffusion extracellular to periplasm (PIMEtex)
   Pimelate [extracellular space] ⇌ Pimelate [periplasm]

850. pimelate transport via diffusion, reversible, periplasmatic (PIMEtrpp)
   Pimelate [periplasm] ⇌ Pimelate [cytosol]

851. phosphate transport via ABC system, periplasmatic (PIabcpp)
   ATP [cytosol] + H2O [cytosol] + phosphate [periplasm] → ADP [cytosol] + H+ [cytosol] + 2 phosphate [cytosol]

852. PIt6b irreversible, periplasmatic (PIt6bipp)
   H+ [periplasm] + phosphate [periplasm] → H+ [cytosol] + phosphate [cytosol]

853. PIt7ir, periplasmatic (PIt7irpp)
   3 Sodium [periplasm] + phosphate [periplasm] → 3 Sodium [cytosol] + phosphate [cytosol]

854. hydrogenphosphate diffusion extracellular to periplasm (PItex)
   phosphate [extracellular space] ⇌ phosphate [periplasm]

855. (R)-Pantothenate diffusion extracellular to periplasm (PNTO_Rtex)
   (R)-Pantothenate [extracellular space] ⇌ (R)-Pantothenate [periplasm]

856. Pantothenate sodium symporter, periplasmatic (PNTOt4pp)
   Sodium [periplasm] + (R)-Pantothenate [periplasm] → Sodium [cytosol] + (R)-Pantothenate [cytosol]

857. Propionate transport via proton symport reversible, periplasmatic (PPAt2rpp)
   H+ [cytosol] + Propionate [cytosol] ⇌ H+ [periplasm] + Propionate [periplasm]

858. propionate diffusion extracellular to periplasm (PPAtex)
   Propionate [extracellular space] ⇌ Propionate [periplasm]

859. Diphosphate exporter, periplasmatic (PPItepp)
   Diphosphate [cytosol] → Diphosphate [periplasm]

860. Diphosphate diffusion extracellular to periplasm (PPItex)
   Diphosphate [extracellular space] ⇌ Diphosphate [periplasm]

861. Phenylpropanoate diffusion extracellular to periplasm (PPPNtex)
   Phenylpropanoate [extracellular space] ⇌ Phenylpropanoate [periplasm]

862. 3-phenylpropionate transport via proton symport, reversible, periplasmatic (PPPNt2rpp)
   H+ [periplasm] + Phenylpropanoate [periplasm] ⇌ H+ [cytosol] + Phenylpropanoate [cytosol]

863. Probenecid Acyl Beta-D-Glucuronide diffusion extracellular to periplasm (PROB_GLCtex)
   Probenecid Acyl Beta-D-Glucuronide [extracellular space] ⇌ Probenecid Acyl Beta-D-Glucuronide [periplasm]

864. Glucuronate transport in via proton symport Probenecid Acyl Beta-D-Glucuronide, periplasmatic (PROB_GLCt2pp)
   H+ [periplasm] + Probenecid Acyl Beta-D-Glucuronide [periplasm] → H+ [cytosol] + Probenecid Acyl Beta-D-Glucuronide [cytosol]

865. beta-glucuronidase reaction product export Probenecid, periplasmatic (PROBtepp)
   Probenecid [cytosol] → Probenecid [periplasm]

866. Probenecid diffusion extracellular to periplasm (PROBtex)
   Probenecid [extracellular space] ⇌ Probenecid [periplasm]

867. Prontosil Glucuronide diffusion extracellular to periplasm (PRONT_GLCtex)
   Prontosil Glucuronide [extracellular space] ⇌ Prontosil Glucuronide [periplasm]

868. Glucuronate transport in via proton symport Prontosil Glucuronide, periplasmatic (PRONT_GLCt2pp)
   H+ [periplasm] + Prontosil Glucuronide [periplasm] → H+ [cytosol] + Prontosil Glucuronide [cytosol]

869. beta-glucuronidase reaction product export Prontosil, periplasmatic (PRONTtepp)
   Prontosil [cytosol] → Prontosil [periplasm]

870. Prontosil diffusion extracellular to periplasm (PRONTtex)
   Prontosil [extracellular space] ⇌ Prontosil [periplasm]

871. Propranolol Glucuronide diffusion extracellular to periplasm (PROPL_GLCtex)
   Propranolol Glucuronide [extracellular space] ⇌ Propranolol Glucuronide [periplasm]

872. Glucuronate transport in via proton symport Propranolol Glucuronide, periplasmatic (PROPL_GLCt2pp)
   H+ [periplasm] + Propranolol Glucuronide [periplasm] → H+ [cytosol] + Propranolol Glucuronide [cytosol]

873. beta-glucuronidase reaction product export Propranolol, periplasmatic (PROPLtepp)
   Propranolol [cytosol] → Propranolol [periplasm]

874. Propranolol diffusion extracellular to periplasm (PROPLtex)
   Propranolol [extracellular space] ⇌ Propranolol [periplasm]

875. L-proline diffusion extracellular to periplasm (PRO_Ltex)
   L-proline [extracellular space] ⇌ L-proline [periplasm]

876. L-proline transport via ABC system, periplasmatic (PROabcpp)
   ATP [cytosol] + H2O [cytosol] + L-proline [periplasm] → ADP [cytosol] + H+ [cytosol] + phosphate [cytosol] + L-proline [cytosol]

877. proline transporter, periplasmatic (PROt4rpp)
   Sodium [periplasm] + L-proline [periplasm] ⇌ Sodium [cytosol] + L-proline [cytosol]

878. Paroxetine Mii Glucuronide diffusion extracellular to periplasm (PRX_MII_GLCtex)
   Paroxetine Mii Glucuronide [extracellular space] ⇌ Paroxetine Mii Glucuronide [periplasm]

879. Glucuronate transport in via proton symport Paroxetine Mii Glucuronide, periplasmatic (PRX_MII_GLCt2pp)
   H+ [periplasm] + Paroxetine Mii Glucuronide [periplasm] → H+ [cytosol] + Paroxetine Mii Glucuronide [cytosol]

880. beta-glucuronidase reaction product export Paroxetine Mii, periplasmatic (PRX_MIItepp)
   Paroxetine Mii [cytosol] → Paroxetine Mii [periplasm]

881. Paroxetine Mii diffusion extracellular to periplasm (PRX_MIItex)
   Paroxetine Mii [extracellular space] ⇌ Paroxetine Mii [periplasm]

882. Paroxetine Mi Glucuronide diffusion extracellular to periplasm (PRX_MI_GLCtex)
   Paroxetine Mi Glucuronide [extracellular space] ⇌ Paroxetine Mi Glucuronide [periplasm]

883. Glucuronate transport in via proton symport Paroxetine Mi Glucuronide, periplasmatic (PRX_MI_GLCt2pp)
   H+ [periplasm] + Paroxetine Mi Glucuronide [periplasm] → H+ [cytosol] + Paroxetine Mi Glucuronide [cytosol]

884. beta-glucuronidase reaction product export Paroxetine Mi, periplasmatic (PRX_MItepp)
   Paroxetine Mi [cytosol] → Paroxetine Mi [periplasm]

885. Paroxetine Mi diffusion extracellular to periplasm (PRX_MItex)
   Paroxetine Mi [extracellular space] ⇌ Paroxetine Mi [periplasm]

886. pitavastatin-glucuronide diffusion extracellular to periplasm (PTVSTGLUCtex)
   pitavastatin-glucuronide [extracellular space] ⇌ pitavastatin-glucuronide [periplasm]

887. Glucuronate transport in via proton symport pitavastatin-glucuronide, periplasmatic (PTVSTGLUCt2pp)
   H+ [periplasm] + pitavastatin-glucuronide [periplasm] → H+ [cytosol] + pitavastatin-glucuronide [cytosol]

888. beta-glucuronidase reaction product export pitavastatin, periplasmatic (PTVSTtepp)
   pitavastatin [cytosol] → pitavastatin [periplasm]

889. pitavastatin diffusion extracellular to periplasm (PTVSTtex)
   pitavastatin [extracellular space] ⇌ pitavastatin [periplasm]

890. pravastatin glucuronide diffusion extracellular to periplasm (PVSGLUCtex)
   pravastatin glucuronide [extracellular space] ⇌ pravastatin glucuronide [periplasm]

891. Glucuronate transport in via proton symport pravastatin glucuronide, periplasmatic (PVSGLUCt2pp)
   H+ [periplasm] + pravastatin glucuronide [periplasm] → H+ [cytosol] + pravastatin glucuronide [cytosol]

892. beta-glucuronidase reaction product export pravastatin, periplasmatic (PVStepp)
   pravastatin [cytosol] → pravastatin [periplasm]

893. pravastatin diffusion extracellular to periplasm (PVStex)
   pravastatin [extracellular space] ⇌ pravastatin [periplasm]

894. Pyridoxamine diffusion extracellular to periplasm (PYDAMtex)
   Pyridoxamine [extracellular space] ⇌ Pyridoxamine [periplasm]

895. Pyridoxamine transport via ECF transporter, periplasmatic (PYDAMabcpp)
   ATP [cytosol] + H2O [cytosol] + Pyridoxamine [periplasm] → ADP [cytosol] + H+ [cytosol] + phosphate [cytosol] + Pyridoxamine [cytosol]

896. Pyridoxine diffusion extracellular to periplasm (PYDXNtex)
   Pyridoxine [extracellular space] ⇌ Pyridoxine [periplasm]

897. Pyridoxine transport via ECF transporter, periplasmatic (PYDXNabcpp)
   ATP [cytosol] + H2O [cytosol] + Pyridoxine [periplasm] → ADP [cytosol] + H+ [cytosol] + phosphate [cytosol] + Pyridoxine [cytosol]

898. Pyridoxal diffusion extracellular to periplasm (PYDXtex)
   Pyridoxal [extracellular space] ⇌ Pyridoxal [periplasm]

899. Pyridoxal transport via ECF transporter, periplasmatic (PYDXabcpp)
   ATP [cytosol] + H2O [cytosol] + Pyridoxal [periplasm] → ADP [cytosol] + H+ [cytosol] + phosphate [cytosol] + Pyridoxal [cytosol]

900. Lactam N-Glucuronide Of R406 diffusion extracellular to periplasm (R406_GLCtex)
   Lactam N-Glucuronide Of R406 [extracellular space] ⇌ Lactam N-Glucuronide Of R406 [periplasm]

901. Glucuronate transport in via proton symport Lactam N-Glucuronide Of R406, periplasmatic (R406_GLCt2pp)
   H+ [periplasm] + Lactam N-Glucuronide Of R406 [periplasm] → H+ [cytosol] + Lactam N-Glucuronide Of R406 [cytosol]

902. beta-glucuronidase reaction product export R406, periplasmatic (R406tepp)
   R406 [cytosol] → R406 [periplasm]

903. R406 diffusion extracellular to periplasm (R406tex)
   R406 [extracellular space] ⇌ R406 [periplasm]

904. Glucuronide R529 diffusion extracellular to periplasm (R529_GLCtex)
   Glucuronide R529 [extracellular space] ⇌ Glucuronide R529 [periplasm]

905. Glucuronate transport in via proton symport Glucuronide R529, periplasmatic (R529_GLCt2pp)
   H+ [periplasm] + Glucuronide R529 [periplasm] → H+ [cytosol] + Glucuronide R529 [cytosol]

906. beta-glucuronidase reaction product export R529, periplasmatic (R529tepp)
   R529 [cytosol] → R529 [periplasm]

907. R529 diffusion extracellular to periplasm (R529tex)
   R529 [extracellular space] ⇌ R529 [periplasm]

908. R788 (Fostamatinib) diffusion extracellular to periplasm (R788tex)
   R788 (Fostamatinib) [extracellular space] ⇌ R788 (Fostamatinib) [periplasm]

909. regorafenib-N-?î?Ö-glucuronide diffusion extracellular to periplasm (REGFNB_GLCtex)
   regorafenib-N-ß-glucuronide [extracellular space] ⇌ regorafenib-N-ß-glucuronide [periplasm]

910. Glucuronate transport in via proton symport regorafenib-glucuronide, periplasmatic (REGFNB_GLCt2pp)
   H+ [periplasm] + regorafenib-N-ß-glucuronide [periplasm] → H+ [cytosol] + regorafenib-N-ß-glucuronide [cytosol]

911. beta-glucuronidase reaction product export regorafenib, periplasmatic (REGFNBtepp)
   Regorafenib [cytosol] → Regorafenib [periplasm]

912. Regorafenib diffusion extracellular to periplasm (REGFNBtex)
   Regorafenib [extracellular space] ⇌ Regorafenib [periplasm]

913. Repaglinide Acyl-Beta-D-Glucuronide diffusion extracellular to periplasm (REP_GLCtex)
   Repaglinide Acyl-Beta-D-Glucuronide [extracellular space] ⇌ Repaglinide Acyl-Beta-D-Glucuronide [periplasm]

914. Glucuronate transport in via proton symport Repaglinide Acyl-Beta-D-Glucuronide, periplasmatic (REP_GLCt2pp)
   H+ [periplasm] + Repaglinide Acyl-Beta-D-Glucuronide [periplasm] → H+ [cytosol] + Repaglinide Acyl-Beta-D-Glucuronide [cytosol]

915. beta-glucuronidase reaction product export Repaglinide, periplasmatic (REPtepp)
   Repaglinide [cytosol] → Repaglinide [periplasm]

916. Repaglinide diffusion extracellular to periplasm (REPtex)
   Repaglinide [extracellular space] ⇌ Repaglinide [periplasm]

917. Riboflavin diffusion extracellular to periplasm (RIBFLVtex)
   Riboflavin [extracellular space] ⇌ Riboflavin [periplasm]

918. riboflavin transport in via proton symport reversible, periplasmatic (RIBFLVt2rpp)
   H+ [periplasm] + Riboflavin [periplasm] ⇌ H+ [cytosol] + Riboflavin [cytosol]

919. D-ribose diffusion extracellular to periplasm (RIB_Dtex)
   D-ribose [extracellular space] ⇌ D-ribose [periplasm]

920. D-ribose transport via ABC system, periplasmatic (RIBabcpp), EC 3.6.3.17
   ATP [cytosol] + H2O [cytosol] + D-ribose [periplasm] → ADP [cytosol] + H+ [cytosol] + phosphate [cytosol] + D-ribose [cytosol]

921. D-ribose transport out via ABC system, periplasmatic (RIBABCtepp)
   ATP [cytosol] + H2O [cytosol] + D-ribose [cytosol] → ADP [cytosol] + H+ [cytosol] + phosphate [cytosol] + D-ribose [periplasm]

922. SKF 104557 Carbamyl Glucuronide diffusion extracellular to periplasm (RPN_104557_CB_GLCtex)
   SKF 104557 Carbamyl Glucuronide [extracellular space] ⇌ SKF 104557 Carbamyl Glucuronide [periplasm]

923. Glucuronate transport in via proton symport SKF 104557 Carbamyl Glucuronide, periplasmatic (RPN_104557_CB_GLCt2pp)
   H+ [periplasm] + SKF 104557 Carbamyl Glucuronide [periplasm] → H+ [cytosol] + SKF 104557 Carbamyl Glucuronide [cytosol]

924. beta-glucuronidase reaction product export SKF 104557  (N-Despropyl Ropinirole), periplasmatic (RPN_104557tepp)
   SKF 104557 (N-Despropyl Ropinirole) [cytosol] → SKF 104557 (N-Despropyl Ropinirole) [periplasm]

925. SKF 104557  (N-Despropyl Ropinirole) diffusion extracellular to periplasm (RPN_104557tex)
   SKF 104557 (N-Despropyl Ropinirole) [extracellular space] ⇌ SKF 104557 (N-Despropyl Ropinirole) [periplasm]

926. SKF 96990 Glucuronide diffusion extracellular to periplasm (RPN_96990_GLCtex)
   SKF 96990 Glucuronide [extracellular space] ⇌ SKF 96990 Glucuronide [periplasm]

927. Glucuronate transport in via proton symport SKF 96990 Glucuronide, periplasmatic (RPN_96990_GLCt2pp)
   H+ [periplasm] + SKF 96990 Glucuronide [periplasm] → H+ [cytosol] + SKF 96990 Glucuronide [cytosol]

928. beta-glucuronidase reaction product export SKF 96990, periplasmatic (RPN_96990tepp)
   SKF 96990 [cytosol] → SKF 96990 [periplasm]

929. SKF 96990 diffusion extracellular to periplasm (RPN_96990tex)
   SKF 96990 [extracellular space] ⇌ SKF 96990 [periplasm]

930. SKF 89124 Glucuronide diffusion extracellular to periplasm (RPN_OH_GLCtex)
   SKF 89124 Glucuronide [extracellular space] ⇌ SKF 89124 Glucuronide [periplasm]

931. Glucuronate transport in via proton symport SKF 89124 Glucuronide, periplasmatic (RPN_OH_GLCt2pp)
   H+ [periplasm] + SKF 89124 Glucuronide [periplasm] → H+ [cytosol] + SKF 89124 Glucuronide [cytosol]

932. beta-glucuronidase reaction product export Hydroxy Ropinirole, periplasmatic (RPN_OHtepp)
   Hydroxy Ropinirole [cytosol] → Hydroxy Ropinirole [periplasm]

933. Hydroxy Ropinirole diffusion extracellular to periplasm (RPN_OHtex)
   Hydroxy Ropinirole [extracellular space] ⇌ Hydroxy Ropinirole [periplasm]

934. rosuvastatin-glucuronide diffusion extracellular to periplasm (RSVGLUCtex)
   rosuvastatin-glucuronide [extracellular space] ⇌ rosuvastatin-glucuronide [periplasm]

935. Glucuronate transport in via proton symport rosuvastatin-glucuronide, periplasmatic (RSVGLUCt2pp)
   H+ [periplasm] + rosuvastatin-glucuronide [periplasm] → H+ [cytosol] + rosuvastatin-glucuronide [cytosol]

936. beta-glucuronidase reaction product export rosuvastatin, periplasmatic (RSVtepp)
   rosuvastatin [cytosol] → rosuvastatin [periplasm]

937. rosuvastatin diffusion extracellular to periplasm (RSVtex)
   rosuvastatin [extracellular space] ⇌ rosuvastatin [periplasm]

938. R-6-Hydroxywarfarin Glucuronate diffusion extracellular to periplasm (R_6OH_WARF_GLCtex)
   R-6-Hydroxywarfarin Glucuronate [extracellular space] ⇌ R-6-Hydroxywarfarin Glucuronate [periplasm]

939. Glucuronate transport in via proton symport R-6-Hydroxywarfarin Glucuronate, periplasmatic (R_6OH_WARF_GLCt2pp)
   R-6-Hydroxywarfarin Glucuronate [periplasm] + H+ [periplasm] → R-6-Hydroxywarfarin Glucuronate [cytosol] + H+ [cytosol]

940. beta-glucuronidase reaction product export R-6-Hydroxywarfarin, periplasmatic (R_6OH_WARFtepp)
   R-6-Hydroxywarfarin [cytosol] → R-6-Hydroxywarfarin [periplasm]

941. R-6-Hydroxywarfarin diffusion extracellular to periplasm (R_6OH_WARFtex)
   R-6-Hydroxywarfarin [extracellular space] ⇌ R-6-Hydroxywarfarin [periplasm]

942. R-7-Hydroxy Warfarin Glucuronate diffusion extracellular to periplasm (R_7OH_WARF_GLCtex)
   R-7-Hydroxy Warfarin Glucuronate [extracellular space] ⇌ R-7-Hydroxy Warfarin Glucuronate [periplasm]

943. Glucuronate transport in via proton symport R-7-Hydroxy Warfarin Glucuronate, periplasmatic (R_7OH_WARF_GLCt2pp)
   R-7-Hydroxy Warfarin Glucuronate [periplasm] + H+ [periplasm] → R-7-Hydroxy Warfarin Glucuronate [cytosol] + H+ [cytosol]

944. beta-glucuronidase reaction product export R-7-Hydroxywarfarin, periplasmatic (R_7OH_WARFtepp)
   R-7-Hydroxywarfarin [cytosol] → R-7-Hydroxywarfarin [periplasm]

945. R-7-Hydroxywarfarin diffusion extracellular to periplasm (R_7OH_WARFtex)
   R-7-Hydroxywarfarin [extracellular space] ⇌ R-7-Hydroxywarfarin [periplasm]

946. R-8-Hydroxywarfarin Glucuronate diffusion extracellular to periplasm (R_8OH_WARF_GLCtex)
   R-8-Hydroxywarfarin Glucuronate [extracellular space] ⇌ R-8-Hydroxywarfarin Glucuronate [periplasm]

947. Glucuronate transport in via proton symport R-8-Hydroxywarfarin Glucuronate, periplasmatic (R_8OH_WARF_GLCt2pp)
   R-8-Hydroxywarfarin Glucuronate [periplasm] + H+ [periplasm] → R-8-Hydroxywarfarin Glucuronate [cytosol] + H+ [cytosol]

948. beta-glucuronidase reaction product export R-8-Hydroxywarfarin, periplasmatic (R_8OH_WARFtepp)
   R-8-Hydroxywarfarin [cytosol] → R-8-Hydroxywarfarin [periplasm]

949. R-8-Hydroxywarfarin diffusion extracellular to periplasm (R_8OH_WARFtex)
   R-8-Hydroxywarfarin [extracellular space] ⇌ R-8-Hydroxywarfarin [periplasm]

950. Salicin diffusion extracellular to periplasm (SALCNtex)
   Salicin [extracellular space] ⇌ Salicin [periplasm]

951. salicin transport via PEP:Pyr PTS, periplasmatic (SALCptspp)
   Phosphoenolpyruvate [cytosol] + Salicin [periplasm] → Pyruvate [cytosol] + Salicin 6-phosphate [cytosol]

952. D-glucitol diffusion extracellular to periplasm (SBT_Dtex)
   D-glucitol [extracellular space] ⇌ D-glucitol [periplasm]

953. D sorbitol transport via PEPPyr PTS, periplasmatic (SBTptspp)
   Phosphoenolpyruvate [cytosol] + D-glucitol [periplasm] → Pyruvate [cytosol] + D-Sorbitol 6-phosphate [cytosol]

954. beta-glucuronidase reaction product export Sb-611855 (Intermediate Of M3), periplasmatic (SB_611855tepp)
   Sb-611855 (Intermediate Of M3) [cytosol] → Sb-611855 (Intermediate Of M3) [periplasm]

955. Sb-611855 (Intermediate Of M3) diffusion extracellular to periplasm (SB_611855tex)
   Sb-611855 (Intermediate Of M3) [extracellular space] ⇌ Sb-611855 (Intermediate Of M3) [periplasm]

956. beta-glucuronidase reaction product export Sb_Y (Intermediate Of M4), periplasmatic (SB_Ytepp)
   Sb_Y (Intermediate Of M4) [cytosol] → Sb_Y (Intermediate Of M4) [periplasm]

957. Sb_Y (Intermediate Of M4) diffusion extracellular to periplasm (SB_Ytex)
   Sb_Y (Intermediate Of M4) [extracellular space] ⇌ Sb_Y (Intermediate Of M4) [periplasm]

958. SCH 488128 diffusion extracellular to periplasm (SCH_488128tex)
   SCH 488128 [extracellular space] ⇌ SCH 488128 [periplasm]

959. Glucuronate transport in via proton symport SCH 488128, periplasmatic (SCH_488128t2pp)
   H+ [periplasm] + SCH 488128 [periplasm] → H+ [cytosol] + SCH 488128 [cytosol]

960. SCH 57871 Glucuronide diffusion extracellular to periplasm (SCH_57871_GLCtex)
   SCH 57871 Glucuronide [extracellular space] ⇌ SCH 57871 Glucuronide [periplasm]

961. Glucuronate transport in via proton symport SCH 57871 Glucuronide, periplasmatic (SCH_57871_GLCt2pp)
   H+ [periplasm] + SCH 57871 Glucuronide [periplasm] → H+ [cytosol] + SCH 57871 Glucuronide [cytosol]

962. beta-glucuronidase reaction product export SCH 57871, periplasmatic (SCH_57871tepp)
   SCH 57871 [cytosol] → SCH 57871 [periplasm]